Path2Models BMID000000142725: Vitamin B6 metabolism
Organism: Haloferax mediterranei (strain ATCC 33500 / DSM 1411 / JCM 8866 / NBRC 14739 / NCIMB 2177 / R-4)
2 reactions and 5 genes.
The model assigns no subsystems; reactions are grouped by the KEGG pathway of their KEGG reaction, so a group may be only a fragment of its pathway. Arrows are two-way because the pipeline did not curate directions.

1. Pyridoxal 5-phosphate synthase, EC 4.3.3.6
   H(+) + pyridoxal 5'-phosphate + 3 H2O + L-glutamate + phosphate ⇌ D-ribulose 5-phosphate(2-) + L-glutamine zwitterion + D-glyceraldehyde 3-phosphate  (intracellular)
   Genes: pdxT or pdxS
   KEGG R07456

2. O-Phospho-4-hydroxy-L-threonine phospho-lyase (adding water), EC 4.2.3.1
   H2O + 4-(phosphonooxy)-L-threonine ⇌ 4-hydroxy-L-threonine + phosphate  (intracellular)
   Genes: HFX_RS02115 or HFX_RS03810 or thrC
   KEGG R05086

Genes: pdxT, pdxS, HFX_RS02115, HFX_RS03810, thrC